Pyridoxin (Vitamin B6) Biosynthesis in an organism or community that the file does not name
Subsystem of AB141P03Balanced (celawson87/reverseEcology), a genome-scale metabolic model of an organism or community that the file does not name. It holds 3 reactions and 2 genes.

- H2O + O2 + Pyridoxamine phosphate -> NH3 + H2O2 + Pyridoxal phosphate in the cytoplasm. Pyridoxamine-5'-phosphate:oxygen oxidoreductase (deaminating) (EC 1.4.3.5), encoded by kb|g.236179.CDS.31.
- D-Ribulose5-phosphate + Glyceraldehyde3-phosphate + L-Glutamine -> 2 H+ + 3 H2O + Phosphate + L-Glutamate + Pyridoxal phosphate in the cytoplasm. rxn05144, encoded by kb|g.236179.CDS.528.
- O2 + Pyridoxine phosphate -> H2O2 + Pyridoxal phosphate in the cytoplasm. Pyridoxine 5-phosphate:oxygen oxidoreductase (deaminating) (EC 1.4.3.5), encoded by kb|g.236179.CDS.31.

Genes: kb|g.236179.CDS.31, kb|g.236179.CDS.528